2702.172 (emmamglass/Gardnerella_Pangenome): Galactose metabolism
Organism: Gardnerella vaginalis
16 reactions and 20 genes.
The model file names no subsystems; reactions are grouped by the subsystem or pathway that their identifiers have in BiGG, VMH, KEGG or MetaCyc, so a group may be only a fragment of its pathway.
Identifiers like erm:EYR00_14535 are KEGG genes, often of other species, which seem to stand in for this genome's matching genes.

reaction | equation | compartment | EC | gene rule | PMID
rxn15459_c: Protein-N(pai)-phosphohistidine:sugar N(pai)-phosphotransferase | beta-Lactose + Protein N-pros-phosphohistidine <-> Lactose-6-phosphate + Protein histidine | cytosol | 2.7.1.69 | erm:EYR00_14535 | -
rxn38829_c: 4-epimerase | UDP-glucose <-> UDP-galactose | cytosol | 5.1.3.2 | gvg:HMPREF0421_21174 or con:TQ29_09885 | -
rxn00701_c: UDPglucose:alpha-D-galactose-1-phosphate uridylyltransferase | D-Galactose 1-phosphate + UDP-glucose <-> UDP-galactose + Glucose-1-phosphate | cytosol | 2.7.7.12 | gvg:HMPREF0421_21097 or gvg:HMPREF0421_21183 | -
rxn00358_c: UDP-D-galactopyranose furanomutase | UDP-galactose <-> UDP-D-galacto-1,4-furanose | cytosol | 5.4.99.9 | lacy:A4V08_23345 or gvg:HMPREF0421_20414 | -
rxn07043_c: Galactan Galactohydrolase | H2O -> beta D-Galactose | cytosol | 3.2.1.145, 3.2.1.23 | lrs:PX52LOC_03356 or arh:AHiyo8_44430 or gvh:HMPREF9231_1385 or alus:STSP2_02529 | -
rxn35560_c: Lactose galactohydrolase | H2O + beta-Lactose <-> beta D-Galactose + ALPHA-D-GLUCOSE | cytosol | 3.2.1.108 | lrs:PX52LOC_03356 or gvh:HMPREF9231_1385 or gvg:HMPREF0421_21247 or alus:STSP2_02529 or gvg:HMPREF0421_21246 | -
rxn33488_c: Sucrose Alpha-Glucohydrolase | Sucrose + H2O <-> D-Fructose + ALPHA-D-GLUCOSE | cytosol | 3.2.1.10, 3.2.1.20, 3.2.1.26 | ane:AN27039_2097 or gvh:HMPREF9231_0082 or gwc:GWCH70_0704 or bpsc:BBPC_1736 or bfr:BF1397 | -
rxn15139_c: Melibiose Galactohydrolase | Melibiose + H2O <-> alpha-D-Galactose + ALPHA-D-GLUCOSE | cytosol | 3.2.1.22 | bcor:BCOR_0138 | -
rxn38342_c: R06070 | Melitose + H2O <-> Sucrose + alpha-D-Galactose | cytosol | 3.2.1.-, 3.2.1.22 | bcor:BCOR_0138 | -
rxn38341_c: R03634 | Stachyose + H2O <-> Melitose + alpha-D-Galactose | cytosol | 3.2.1.22 | bcor:BCOR_0138 | -
rxn34778_c: Manninotriose Galactohydrolase | Manninotriose + H2O <-> Galactose + Melibiose | cytosol | 3.2.1.22 | bcor:BCOR_0138 | -
rxn34770_c: ATP:D-galactose 1-phosphotransferase | ATP + Galactose <-> ADP + H+ + D-Galactose 1-phosphate | cytosol | 2.7.1.6 | gvg:HMPREF0421_21182 | -
rxn34772_c: Galactosylglycerol Galactohydrolase | Galactosylglycerol + H2O <-> Glycerol + Galactose | cytosol | 3.2.1.22 | bcor:BCOR_0138 | -
rxn34777_c: Melibiitol Galactohydrolase | Melibiitol + H2O <-> Sorbitol + Galactose | cytosol | 3.2.1.22 | bcor:BCOR_0138 | -
rxn34769_c: Epimelibiose Galactohydrolase | Epimelibiose + H2O <-> D-Mannose + Galactose | cytosol | 3.2.1.22 | bcor:BCOR_0138 | -
rxn34779_c: 3-O-Alpha-D-Galactosyl-1D-Myo-Inositol Galactohydrolase | Galactinol + H2O <-> Galactose + L-Inositol | cytosol | 3.2.1.22 | bcor:BCOR_0138 | -

Genes: erm:EYR00_14535, gvg:HMPREF0421_21174, con:TQ29_09885, ane:AN27039_2097, gvh:HMPREF9231_0082, gwc:GWCH70_0704, bpsc:BBPC_1736, bfr:BF1397, lrs:PX52LOC_03356, arh:AHiyo8_44430, gvh:HMPREF9231_1385, alus:STSP2_02529, gvg:HMPREF0421_21247, gvg:HMPREF0421_21246, gvg:HMPREF0421_21097, gvg:HMPREF0421_21183, gvg:HMPREF0421_21182, bcor:BCOR_0138, lacy:A4V08_23345, gvg:HMPREF0421_20414